# Sulfur cycle - Aliivibrio salmonicida
KEGG pathway vsa01320
Organism: Aliivibrio salmonicida (Prokaryotes > Bacteria > other Gammaproteobacteria > Aliivibrio)
Derived from the reference map by orthology, which does not show that the pathway is active here.
Class: Pathway map

Sulfur is one of the six most common chemical elements CHNOPS that constitute living organisms. This map shows a biogeochemical cycle of sulfur compounds and how different microorganisms are responsible for chemical transformations under different environments including atmospheric, hydrospheric and lithospheric environments. Details of chemical reactions and responsible enzymes are shown in map00920 for Sulfur metabolism. Here chemical transformations are represented by KEGG modules, including sulfur reduction from elemental sulfur to hydrogen sulfide by sulfur-reducing bacteria and archaea, sulfide oxidation from hydrogen sulfide to elemental sulfur by sulfur-oxidizing phototrophs, sulfur oxidataion from thiosulfate to sulfate by sulfur-oxidizing chemotrophs, dissimilatory sulfate reduction by sulfate-reducing bacteria and archaea, and assimilatory sulfate reduction by both prokaryotes and eukaryotes excluding animals.

## Assimilatory sulfate reduction, sulfate => H2S (module M00176, complete in this genome)
1) Sulfate => Adenylyl sulfate. ATP + Sulfate <=> Diphosphate + Adenylyl sulfate (R00529, EC 2.7.7.4). Catalysed by sulfate adenylyltransferase subunit 1: cysN (VSAL_I0421); sulfate adenylyltransferase subunit 2: cysD (VSAL_I0420).
2) Adenylyl sulfate => 3'-Phosphoadenylyl sulfate. ATP + Adenylyl sulfate <=> ADP + 3'-Phosphoadenylyl sulfate (R00509, EC 2.7.1.25). Catalysed by adenylylsulfate kinase: cysC (VSAL_I0423).
3) 3'-Phosphoadenylyl sulfate => Sulfite. Thioredoxin + 3'-Phosphoadenylyl sulfate <=> Thioredoxin disulfide + Sulfite + Adenosine 3',5'-bisphosphate (R02021, EC 1.8.4.8). Catalysed by phosphoadenosine phosphosulfate reductase: cysH (VSAL_I0404).
4) Sulfite => Hydrogen sulfide. Hydrogen sulfide + 3 NADP+ + 3 H2O <=> Sulfite + 3 NADPH + 3 H+ (R00858, EC 1.8.1.2). Catalysed by sulfite reductase (NADPH) flavoprotein alpha-component: cysJ (VSAL_I0402); sulfite reductase (NADPH) hemoprotein beta-component: cysI (VSAL_I0403).

## Further reactions
  Hydrogen sulfide => L-Cysteine. O-Acetyl-L-serine + Hydrogen sulfide <=> L-Cysteine + Acetate (R00897, EC 2.5.1.47). Catalysed by cysteine synthase: VSAL_I1966, cysK (VSAL_I2356).

## Modules complete in this genome
  Cysteine biosynthesis, serine => cysteine (M00021)
  Assimilatory sulfate reduction, sulfate => H2S (M00176)
